One subsystem of YL58 (AGStecher/OMM12-Resource), a genome-scale metabolic model of Blautia producta: 17 reactions and 3 genes.

1. ATP:2'-deoxy-5-hydroxymethylcytidine-5'-diphosphate phosphotransferase, EC 2.7.4.6
   ATP + 2'-Deoxy-5-hydroxymethylcytidine-5'-diphosphate <=> ADP + 2'-Deoxy-5-hydroxymethylcytidine-5'-triphosphate  (cytosol)
   Genes: QQQ94610_1
   KEGG R00139; MetaNetX MNXR106405

2. ATP:UDP phosphotransferase, EC 2.7.4.6
   ATP + UDP <=> ADP + UTP  (cytosol)
   Genes: QQQ94610_1
   KEGG R00156; MetaNetX MNXR101935

3. ATP:GDP phosphotransferase, EC 2.7.4.6
   ATP + GDP <=> ADP + GTP  (cytosol)
   Genes: QQQ94610_1
   KEGG R00330; MetaNetX MNXR96119

4. ATP:nucleoside-diphosphate phosphotransferase, EC 2.7.4.6
   ATP + NDP <=> ADP + NTP  (cytosol)
   Genes: QQQ94610_1
   KEGG R00331; MetaNetX MNXR106478

5. ATP:CDP phosphotransferase, EC 2.7.4.6
   ATP + CDP <=> ADP + CTP  (cytosol)
   Genes: QQQ94610_1
   KEGG R00570; MetaNetX MNXR101936

6. ATP:IDP phosphotransferase, EC 2.7.4.6
   ATP + IDP <=> ADP + ITP  (cytosol)
   Genes: QQQ94610_1
   KEGG R00722; MetaNetX MNXR101941

7. ATP:dTDP phosphotransferase, EC 2.7.4.6
   ATP + dTDP <=> ADP + TTP  (cytosol)
   Genes: QQQ94610_1
   KEGG R02093; MetaNetX MNXR101937

8. ATP:dIDP phosphotransferase, EC 2.7.4.6
   ATP + dIDP <=> ADP + dITP  (cytosol)
   Genes: QQQ94610_1
   KEGG R03530; MetaNetX MNXR101934

9. ATP:dADP phosphotransferase, EC 2.7.4.6
   ATP + dADP <=> ADP + dATP  (cytosol)
   Genes: QQQ94610_1
   KEGG R01137; MetaNetX MNXR101940

10. ATP:dGDP phosphotransferase, EC 2.7.4.6
   ATP + dGDP <=> ADP + dGTP  (cytosol)
   Genes: QQQ94610_1
   KEGG R01857; MetaNetX MNXR96118

11. ATP:dCDP phosphotransferase, EC 2.7.4.6
   ATP + dCDP <=> ADP + dCTP  (cytosol)
   Genes: QQQ94610_1
   KEGG R02326; MetaNetX MNXR101939

12. ATP:dUDP phosphotransferase, EC 2.7.4.6
   ATP + dUDP <=> ADP + dUTP  (cytosol)
   Genes: QQQ94610_1
   KEGG R02331; MetaNetX MNXR101938

13. 2'-Deoxyadenosine 5'-diphosphate:oxidized-thioredoxin 2'-oxidoreductase, EC 1.17.4.1
   ADP + trdrd => H2O + dADP + trdox  (cytosol)
   Genes: QQQ92381_1 and QQQ95590_1
   KEGG R02017; MetaNetX MNXR104060

14. 2'-Deoxyribonucleoside diphosphate:oxidized-thioredoxin 2'-oxidoreductase, EC 1.17.4.1
   H2O + trdox + 2'-Deoxyribonucleoside diphosphate <=> trdrd + Ribonucleoside diphosphate  (cytosol)
   Genes: QQQ92381_1 and QQQ95590_1
   KEGG R04294; MetaNetX MNXR108790

15. 2'-Deoxyguanosine 5'-diphosphate:oxidized-thioredoxin 2'-oxidoreductase, EC 1.17.4.1
   GDP + trdrd => H2O + dGDP + trdox  (cytosol)
   Genes: QQQ92381_1 and QQQ95590_1
   KEGG R02019; MetaNetX MNXR104062

16. 2'-Deoxyuridine 5'-diphosphate:oxidized-thioredoxin 2'-oxidoreductase, EC 1.17.4.1
   UDP + trdrd => H2O + dUDP + trdox  (cytosol)
   Genes: QQQ92381_1 and QQQ95590_1
   KEGG R02018; MetaNetX MNXR104066

17. 2'-Deoxycytidine diphosphate:oxidized-thioredoxin 2'-oxidoreductase, EC 1.17.4.1
   CDP + trdrd => H2O + dCDP + trdox  (cytosol)
   Genes: QQQ92381_1 and QQQ95590_1
   KEGG R02024; MetaNetX MNXR104064

Genes: QQQ94610_1, QQQ92381_1, QQQ95590_1

Subsystem: adenosine deoxyribonucleotides de novo biosynthesis